Cardiolipin Biosynthesis CL(18:0/18:1(9Z)/20:3(11Z,14Z,17Z)/18:2(9Z,12Z)) (SMP0212566)

Organism: Homo sapiens
Category: Metabolite Pathway / Metabolic

Reactions among these elements:
1. Dihydroxyacetone phosphate + NADH => Glycerol 3-phosphate + NAD; catalysed by Glycerol-3-phosphate dehydrogenase [NAD(+)], cytoplasmic (GPD1)
2. LysoPA(18:0/0:0) + Oleoyl-CoA => PA(18:0/18:1(9Z)) + Coenzyme A; catalysed by 1-Acyl-sn-glycerol-3-phosphate acyltransferase epsilon (AGPAT5)
3. Cytidine triphosphate + PA(18:0/18:1(9Z)) => Pyrophosphate + CDP-DG(18:0/18:1(9Z)); catalysed by Phosphatidate cytidylyltransferase 2 (CDS2)
4. CDP-DG(18:0/18:1(9Z)) + Glycerol 3-phosphate => PGP(18:0/18:1(9Z)) + Cytidine monophosphate; catalysed by CDP-diacylglycerol--glycerol-3-phosphate 3-phosphatidyltransferase, mitochondrial (PGS1)

Proteins:
Glycerol-3-phosphate dehydrogenase [NAD(+)], cytoplasmic (GPD1, P21695); 1-Acyl-sn-glycerol-3-phosphate acyltransferase epsilon (AGPAT5, Q9NUQ2); Phosphatidate cytidylyltransferase 2 (CDS2, O95674); CDP-diacylglycerol--glycerol-3-phosphate 3-phosphatidyltransferase, mitochondrial (PGS1, Q32NB8); Phosphatidylglycerophosphatase and protein-tyrosine phosphatase 1 (PTPMT1, Q8WUK0); Cardiolipin synthase (CRLS1, Q9UJA2); Glycerol-3-phosphate acyltransferase

Genes in the diagram:
GPAM

Metabolites:
CDP-DG(18:0/18:1(9Z)); Coenzyme A; Cytidine monophosphate; Cytidine triphosphate; Dihydroxyacetone phosphate; Glycerol 3-phosphate; Heptadecanoyl-CoA; Hydrogen Ion; LysoPA(18:0/0:0); NAD; NADH; Oleoyl-CoA; PA(18:0/18:1(9Z)); PG(16:0/16:0); PGP(18:0/18:1(9Z)); Phosphate; Pyrophosphate; Water

Description:
Cardiolipin (CL) is an important component of the inner mitochondrial membrane where it constitutes about 20% of the total lipid composition. It is essential for the optimal function of numerous enzymes that are involved in mitochondrial energy metabolism (Wikipedia). Cardiolipin biosynthesis occurs mainly in the mitochondria, but there also exists an alternative synthesis route for CDP-diacylglycerol that takes place in the endoplasmic reticulum. This second route may supplement this pathway. All membrane-localized enzymes are coloured dark green in the image. First, dihydroxyacetone phosphate (or glycerone phosphate) from glycolysis is used by the cytosolic enzyme glycerol-3-phosphate dehydrogenase [NAD(+)] to synthesize sn-glycerol 3-phosphate. Second, the mitochondrial outer membrane enzyme glycerol-3-phosphate acyltransferase esterifies an acyl-group to the sn-1 position of sn-glycerol 3-phosphate to form 1-acyl-sn-glycerol 3-phosphate (lysophosphatidic acid or LPA). Third, the enzyme 1-acyl-sn-glycerol-3-phosphate acyltransferase converts LPA into phosphatidic acid (PA or 1,2-diacyl-sn-glycerol 3-phosphate) by esterifying an acyl-group to the sn-2 position of the glycerol backbone. PA is then transferred to the inner mitochondrial membrane to continue cardiolipin synthesis. Fourth, magnesium-dependent phosphatidate cytidylyltransferase catalyzes the conversion of PA into CDP-diacylglycerol. Fifth, CDP-diacylglycerol--glycerol-3-phosphate 3-phosphatidyltransferase synthesizes phosphatidylglycerophosphate (PGP). Sixth, phosphatidylglycerophosphatase and protein-tyrosine phosphatase dephosphorylates PGP to form phosphatidylglycerol (PG). Last, cardiolipin synthase catalyzes the synthesis of cardiolipin by transferring a phosphatidyl group from a second CDP-diacylglycerol to PG. It requires a divalent metal cation cofactor.

References:
PMID 16678169, PMID 21173190, PMID 22409430, PMID 18238778, PMID 16460752, PMID 24549054, PMID 7772607, PMID 14702039, PMID 17974005